A KEGG organism pathway
Organism: Serratia sp. NGAS9 (Prokaryotes > Bacteria > Enterobacteria > Serratia)
The steps and any description are KEGG's general ones. This genome's genes are matched to them by orthology.
Only part of this genome's gene assignments is listed here.

Reaction sequence 1
1. D-Fructose 6-phosphate => D-Glucosamine 6-phosphate. L-Glutamine + D-Fructose 6-phosphate <=> L-Glutamate + D-Glucosamine 6-phosphate (R00768, EC 2.6.1.16). Catalysed by glutamine---fructose-6-phosphate transaminase (isomerizing): glmS (GUC32_24230).
2. D-Glucosamine 6-phosphate => alpha-D-Glucosamine 1-phosphate. alpha-D-Glucosamine 1-phosphate <=> D-Glucosamine 6-phosphate (R02060, EC 5.4.2.10). Catalysed by phosphoglucosamine mutase: glmM (GUC32_02055).
3. alpha-D-Glucosamine 1-phosphate => N-Acetyl-alpha-D-glucosamine 1-phosphate. Acetyl-CoA + alpha-D-Glucosamine 1-phosphate <=> CoA + N-Acetyl-alpha-D-glucosamine 1-phosphate (R05332, EC 2.3.1.157). Catalysed by bifunctional UDP-N-acetylglucosamine pyrophosphorylase / glucosamine-1-phosphate N-acetyltransferase: glmU (GUC32_24225).
4. N-Acetyl-alpha-D-glucosamine 1-phosphate => UDP-N-acetyl-alpha-D-glucosamine. UTP + N-Acetyl-alpha-D-glucosamine 1-phosphate <=> Diphosphate + UDP-N-acetyl-alpha-D-glucosamine (R00416, EC 2.7.7.23). Catalysed by bifunctional UDP-N-acetylglucosamine pyrophosphorylase / glucosamine-1-phosphate N-acetyltransferase: glmU.
5. UDP-N-acetyl-alpha-D-glucosamine => UDP-N-acetyl-3-(1-carboxyvinyl)-D-glucosamine. Phosphoenolpyruvate + UDP-N-acetyl-alpha-D-glucosamine <=> UDP-N-acetyl-3-(1-carboxyvinyl)-D-glucosamine + Orthophosphate (R00660, EC 2.5.1.7). Catalysed by UDP-N-acetylglucosamine 1-carboxyvinyltransferase: murA (GUC32_21465).
6. UDP-N-acetyl-3-(1-carboxyvinyl)-D-glucosamine => UDP-N-acetylmuramate. UDP-N-acetylmuramate + NAD+ <=> UDP-N-acetyl-3-(1-carboxyvinyl)-D-glucosamine + NADH + H+ (R03191, EC 1.3.1.98). Catalysed by UDP-N-acetylmuramate dehydrogenase: murB (GUC32_01220). Alternatively: UDP-N-acetylmuramate + NADP+ <=> UDP-N-acetyl-3-(1-carboxyvinyl)-D-glucosamine + NADPH + H+ (R03192, EC 1.3.1.98). Catalysed by UDP-N-acetylmuramate dehydrogenase: murB.

Reaction sequence 2
1. Sedoheptulose 7-phosphate <=> D-glycero-beta-D-manno-Heptose 7-phosphate (R05645, EC 5.3.1.28). Catalysed by D-sedoheptulose 7-phosphate isomerase: lpcA (GUC32_04150).
2. D-glycero-beta-D-manno-Heptose 7-phosphate => D-glycero-beta-D-manno-Heptose 1,7-bisphosphate. ATP + D-glycero-beta-D-manno-Heptose 7-phosphate <=> ADP + D-glycero-beta-D-manno-Heptose 1,7-bisphosphate (R05646, EC 2.7.1.167). Catalysed by D-beta-D-heptose 7-phosphate kinase / D-beta-D-heptose 1-phosphate adenosyltransferase: hldE (GUC32_21110).
3. D-glycero-beta-D-manno-Heptose 1,7-bisphosphate => D-glycero-beta-D-manno-Heptose 1-phosphate. D-glycero-beta-D-manno-Heptose 1,7-bisphosphate + H2O <=> D-glycero-beta-D-manno-Heptose 1-phosphate + Orthophosphate (R05647, EC 3.1.3.82). Catalysed by D-glycero-D-manno-heptose 1,7-bisphosphate phosphatase: gmhB (GUC32_19255).
4. D-glycero-beta-D-manno-Heptose 1-phosphate => ADP-D-glycero-beta-D-manno-heptose. ATP + D-glycero-beta-D-manno-Heptose 1-phosphate <=> Diphosphate + ADP-D-glycero-beta-D-manno-heptose (R05644, EC 2.7.7.70). Catalysed by D-beta-D-heptose 7-phosphate kinase / D-beta-D-heptose 1-phosphate adenosyltransferase: hldE.
5. ADP-D-glycero-beta-D-manno-heptose <=> ADP-L-glycero-beta-D-manno-heptose (R05176, EC 5.1.3.20). Catalysed by ADP-L-glycero-D-manno-heptose 6-epimerase: rfaD (GUC32_23800).

Reaction sequence 3
1. D-Ribulose 5-phosphate => D-Arabinose 5-phosphate. D-Arabinose 5-phosphate <=> D-Ribulose 5-phosphate (R01530, EC 5.3.1.13). Catalysed by arabinose-5-phosphate isomerase: kdsD (GUC32_21505).
2. D-Arabinose 5-phosphate => 3-Deoxy-D-manno-octulosonate 8-phosphate. 3-Deoxy-D-manno-octulosonate 8-phosphate + Orthophosphate <=> Phosphoenolpyruvate + D-Arabinose 5-phosphate + H2O (R03254, EC 2.5.1.55). Catalysed by 2-dehydro-3-deoxyphosphooctonate aldolase (KDO 8-P synthase): kdsA (GUC32_09820).
3. 3-Deoxy-D-manno-octulosonate 8-phosphate => 3-Deoxy-D-manno-octulosonate. 3-Deoxy-D-manno-octulosonate 8-phosphate + H2O <=> 3-Deoxy-D-manno-octulosonate + Orthophosphate (R03350, EC 3.1.3.45). Catalysed by 3-deoxy-D-manno-octulosonate 8-phosphate phosphatase (KDO 8-P phosphatase): kdsC (GUC32_21510).
4. 3-Deoxy-D-manno-octulosonate => CMP-3-deoxy-D-manno-octulosonate. CTP + 3-Deoxy-D-manno-octulosonate <=> Diphosphate + CMP-3-deoxy-D-manno-octulosonate (R03351, EC 2.7.7.38). Catalysed by 3-deoxy-manno-octulosonate cytidylyltransferase (CMP-KDO synthetase): kdsB (GUC32_08460).

Reaction sequence 4
1. D-Glucose 1-phosphate => dTDP-glucose. dTTP + D-Glucose 1-phosphate <=> Diphosphate + dTDP-glucose (R02328, EC 2.7.7.24). Catalysed by glucose-1-phosphate thymidylyltransferase: rfbA (GUC32_00710).
2. dTDP-glucose => dTDP-4-oxo-6-deoxy-D-glucose. dTDP-glucose <=> dTDP-4-oxo-6-deoxy-D-glucose + H2O (R06513, EC 4.2.1.46). Catalysed by dTDP-glucose 4,6-dehydratase: rffG (GUC32_00705).
3. dTDP-4-oxo-6-deoxy-D-glucose <=> dTDP-4-dehydro-beta-L-rhamnose (R06514, EC 5.1.3.13). Catalysed by dTDP-4-dehydrorhamnose 3,5-epimerase: rfbC (GUC32_07585).
4. dTDP-4-dehydro-beta-L-rhamnose => dTDP-L-rhamnose. dTDP-L-rhamnose + NADP+ <=> dTDP-4-dehydro-beta-L-rhamnose + NADPH + H+ (R02777, EC 1.1.1.133). Catalysed by dTDP-4-dehydrorhamnose reductase: rfbD (GUC32_07590).

Reaction sequence 5
1. alpha-D-Galactose => alpha-D-Galactose 1-phosphate. ATP + alpha-D-Galactose <=> ADP + alpha-D-Galactose 1-phosphate (R01092, EC 2.7.1.6). Catalysed by galactokinase: galK (GUC32_05865).
2. alpha-D-Galactose 1-phosphate => UDP-alpha-D-galactose. UDP-glucose + alpha-D-Galactose 1-phosphate <=> D-Glucose 1-phosphate + UDP-alpha-D-galactose (R00955, EC 2.7.7.12). Catalysed by UDPglucose--hexose-1-phosphate uridylyltransferase: galT (GUC32_05870).

Reaction sequence 6 (genes listed for only part of it)
1. D-Fructose 6-phosphate <=> D-Mannose 6-phosphate. D-Mannose 6-phosphate <=> D-Fructose 6-phosphate (R00772, EC 5.3.1.8). Catalysed by mannose-6-phosphate isomerase: manA (GUC32_11135).
2. D-Mannose 6-phosphate <=> D-Mannose 1-phosphate (R01818, EC 5.4.2.8). Catalysed by phosphomannomutase: cpsG (GUC32_07575).
3. D-Mannose 1-phosphate => GDP-mannose. Reaction R00885.

Reaction sequence 7 (genes listed for only part of it)
1. Sedoheptulose 7-phosphate <=> D-glycero-alpha-D-manno-Heptose 7-phosphate (R09769, EC 5.3.1.28). Catalysed by D-sedoheptulose 7-phosphate isomerase: lpcA.
2. D-glycero-alpha-D-manno-Heptose 7-phosphate => D-glycero-alpha-D-manno-Heptose 1,7-bisphosphate. Reaction R09770.
3. D-glycero-alpha-D-manno-Heptose 1,7-bisphosphate => D-glycero-alpha-D-manno-Heptose 1-phosphate. D-glycero-alpha-D-manno-Heptose 1,7-bisphosphate + H2O <=> D-glycero-alpha-D-manno-Heptose 1-phosphate + Orthophosphate (R09771, EC 3.1.3.83). Catalysed by D-glycero-D-manno-heptose 1,7-bisphosphate phosphatase: gmhB.
4. D-glycero-alpha-D-manno-Heptose 1-phosphate => GDP-D-glycero-alpha-D-manno-heptose. Reaction R09772.

Further reactions
1,6-Anhydro-N-acetyl-beta-muramate => N-Acetylmuramic acid 6-phosphate. ATP + 1,6-Anhydro-N-acetyl-beta-muramate + H2O <=> ADP + N-Acetylmuramic acid 6-phosphate (R12755, EC 2.7.1.170). Catalysed by anhydro-N-acetylmuramic acid kinase: anmK (GUC32_10920).
dTDP-4-oxo-6-deoxy-D-glucose => dTDP-4-amino-4,6-dideoxy-D-galactose. dTDP-4-amino-4,6-dideoxy-D-galactose + 2-Oxoglutarate <=> dTDP-4-oxo-6-deoxy-D-glucose + L-Glutamate (R04438, EC 2.6.1.59). Catalysed by dTDP-4-amino-4,6-dideoxygalactose transaminase: rffA (GUC32_00720).
D-Glucose 1-phosphate => UDP-glucose. UTP + D-Glucose 1-phosphate <=> Diphosphate + UDP-glucose (R00289, EC 2.7.7.9). Catalysed by UTP--glucose-1-phosphate uridylyltransferase: galU (GUC32_13365).
UDP-glucuronate <=> UDP-D-galacturonate (R01385, EC 5.1.3.6). Catalysed by UDP-glucuronate 4-epimerase: GUC32_13355.
UDP-glucose <=> UDP-alpha-D-galactose (R00291, EC 5.1.3.2). Catalysed by UDP-glucose 4-epimerase: galE (GUC32_07580).
UDP-L-Ara4O => UDP-L-Ara4N. UDP-L-Ara4O + L-Glutamate <=> UDP-L-Ara4N + 2-Oxoglutarate (R07659, EC 2.6.1.87). Catalysed by UDP-4-amino-4-deoxy-L-arabinose-oxoglutarate aminotransferase: arnB (GUC32_10590).
D-Glucose 1-phosphate => ADP-glucose. ATP + D-Glucose 1-phosphate <=> Diphosphate + ADP-glucose (R00948, EC 2.7.7.27). Catalysed by glucose-1-phosphate adenylyltransferase: glgC (GUC32_22980).

This pathway is Biosynthesis of nucleotide sugars - Serratia sp. NGAS9.
KEGG pathway sern01250
Class: Pathway map

Modules complete in this genome
CMP-KDO biosynthesis, ribulose-5P => CMP-KDO (M00063)
ADP-LDmanHep biosynthesis, sedoheptulose-7P => ADP-LDmanHep (M00064)
UDP-Glc biosynthesis, Glc => UDP-Glc (M00549)
Und-P-alpha-L-Ara4N biosynthesis, UDP-Glc => UDP-L-Ara4FN => Und-P-alpha-L-Ara4N (M00761)
UDP-Gal biosynthesis, Gal => UDP-Gal (M00554)
dTDP-L-Rha biosynthesis, Glc-1P => dTDP-L-Rha (M00793)
UDP-GlcNAc biosynthesis, prokaryotes, Fru-6P => UDP-GlcNAc (M00909)
UDP-MurNAc biosynthesis, Fru-6P => UDP-MurNAc (M00995)
UDP-GlcA/GalA biosynthesis, UDP-Glc => UDP-GlcA => UDP-GalA (M00999)
dTDP-D-Fuc4NAc biosynthesis, Glc-1P => dTDP-D-Fuc4NAc (M01025)
GDP-Man biosynthesis, Fru-6P => GDP-Man (M01000)
